Proteorhodopsin|Carotenoids in an organism or community that the file does not name
Subsystem of AAA028A23Balanced (celawson87/reverseEcology), a genome-scale metabolic model of an organism or community that the file does not name. It holds 3 reactions and 1 gene.

1. Geranylgeranyl-diphosphate:geranylgeranyl-diphosphate, EC 2.5.1.32
   2 Geranylgeranyl diphosphate → PPi + Prephytoene diphosphate  (cytoplasm)
   Genes: kb|g.236164.CDS.561

2. prephytoene diphosphate:geranylgeranyl-diphosphate, EC 2.5.1.32
   Prephytoene diphosphate → Phytoene + PPi  (cytoplasm)
   Genes: kb|g.236164.CDS.561

3. prephytoene diphosphate:geranylgeranyl-diphosphate, EC 2.5.1.32
   Prephytoene diphosphate → PPi + 15-cis-Phytoene  (cytoplasm)
   Genes: kb|g.236164.CDS.561